Lipopolysaccharide biosynthesis - Pseudomonas sp. JY-Q
KEGG pathway psjy00540
Organism: Pseudomonas sp. JY-Q (Prokaryotes > Bacteria > other Gammaproteobacteria > Pseudomonas)
Genes are placed on KEGG's reference pathway by orthology. The organism may not use every step.
Class: Metabolism > Glycan biosynthesis and metabolism

[KDO2-lipid A biosynthesis, Raetz pathway, LpxL-LpxM type (module M00060, partly present)]
(1) UDP-N-acetyl-alpha-D-glucosamine => UDP-3-O-(3-hydroxytetradecanoyl)-N-acetylglucosamine. (3R)-3-Hydroxytetradecanoyl-[acyl-carrier protein] + UDP-N-acetyl-alpha-D-glucosamine <=> Acyl-carrier protein + UDP-3-O-(3-hydroxytetradecanoyl)-N-acetylglucosamine (R04567, EC 2.3.1.129). Catalysed by UDP-N-acetylglucosamine acyltransferase: AA098_06335.
(2) UDP-3-O-(3-hydroxytetradecanoyl)-N-acetylglucosamine => UDP-3-O-(3-hydroxytetradecanoyl)-D-glucosamine. UDP-3-O-(3-hydroxytetradecanoyl)-N-acetylglucosamine + H2O <=> UDP-3-O-(3-hydroxytetradecanoyl)-D-glucosamine + Acetate (R04587, EC 3.5.1.108). Catalysed by UDP-3-O-[3-hydroxymyristoyl] N-acetylglucosamine deacetylase: AA098_05285.
(3) UDP-3-O-(3-hydroxytetradecanoyl)-D-glucosamine => UDP-2,3-bis(3-hydroxytetradecanoyl)glucosamine. UDP-3-O-(3-hydroxytetradecanoyl)-D-glucosamine + (3R)-3-Hydroxytetradecanoyl-[acyl-carrier protein] <=> UDP-2,3-bis(3-hydroxytetradecanoyl)glucosamine + Acyl-carrier protein (R04550, EC 2.3.1.191). Catalysed by UDP-3-O-[3-hydroxymyristoyl] glucosamine N-acyltransferase: AA098_06325.
(4) UDP-2,3-bis(3-hydroxytetradecanoyl)glucosamine => Lipid X. UDP-2,3-bis(3-hydroxytetradecanoyl)glucosamine + H2O <=> UMP + Lipid X (R04549, EC 3.6.1.54). Catalysed by UDP-2,3-diacylglucosamine hydrolase: AA098_12590.
(5) UDP-2,3-bis(3-hydroxytetradecanoyl)glucosamine + Lipid X => Lipid A disaccharide. UDP-2,3-bis(3-hydroxytetradecanoyl)glucosamine + Lipid X <=> UDP + Lipid A disaccharide (R04606, EC 2.4.1.182). Catalysed by lipid-A-disaccharide synthase: AA098_06340.
(6) Lipid A disaccharide => 2,3,2'3'-Tetrakis(3-hydroxytetradecanoyl)-D-glucosaminyl-1,6-beta-D-glucosamine 1,4'-bisphosphate. ATP + Lipid A disaccharide <=> ADP + 2,3,2'3'-Tetrakis(3-hydroxytetradecanoyl)-D-glucosaminyl-1,6-beta-D-glucosamine 1,4'-bisphosphate (R04657, EC 2.7.1.130). Catalysed by tetraacyldisaccharide 4'-kinase: AA098_08215.
(7) 2,3,2'3'-Tetrakis(3-hydroxytetradecanoyl)-D-glucosaminyl-1,6-beta-D-glucosamine 1,4'-bisphosphate => 3-Deoxy-D-manno-octulosonyl-lipid IV(A). 2,3,2'3'-Tetrakis(3-hydroxytetradecanoyl)-D-glucosaminyl-1,6-beta-D-glucosamine 1,4'-bisphosphate + CMP-3-deoxy-D-manno-octulosonate <=> 3-Deoxy-D-manno-octulosonyl-lipid IV(A) + CMP (R04658, EC 2.4.99.12). Catalysed by 3-deoxy-D-manno-octulosonic-acid transferase: AA098_02360.
(8) 3-Deoxy-D-manno-octulosonyl-lipid IV(A) => KDO2-lipid IVA. 3-Deoxy-D-manno-octulosonyl-lipid IV(A) + CMP-3-deoxy-D-manno-octulosonate <=> KDO2-lipid IVA + CMP (R05074, EC 2.4.99.13). Catalysed by 3-deoxy-D-manno-octulosonic-acid transferase: AA098_02360.
(9) KDO2-lipid IVA => Lauroyl-KDO2-lipid IV(A). Reaction R05146. No gene is listed for this step.
(10) Lauroyl-KDO2-lipid IV(A) => KDO2-lipid A. Reaction R05075. No gene is listed for this step.

[Further reactions]
* 1-Dephospho-KDO2-lipid A => 1-PEtN-KDO2-lipid A. Phosphatidylethanolamine + 1-Dephospho-KDO2-lipid A <=> Diacylglycerol + 1-PEtN-KDO2-lipid A (R12202, EC 2.7.8.43). Catalysed by lipid A ethanolaminephosphotransferase: AA098_20755, AA098_27575.
* Lipid IVB => Deacyl-lipid IVB. Lipid IVB + H2O <=> Deacyl-lipid IVB + (R)-3-Hydroxymyristic acid (R12198, EC 3.1.1.-). Catalysed by lipid A 3-O-deacylase: AA098_13725.
* 2,3,2'3'-Tetrakis(3-hydroxytetradecanoyl)-D-glucosaminyl-1,6-beta-D-glucosamine 1,4'-bisphosphate => Deacyl-lipid IVA. 2,3,2'3'-Tetrakis(3-hydroxytetradecanoyl)-D-glucosaminyl-1,6-beta-D-glucosamine 1,4'-bisphosphate + H2O <=> Deacyl-lipid IVA + (R)-3-Hydroxymyristic acid (R12199, EC 3.1.1.-). Catalysed by lipid A 3-O-deacylase: AA098_13725.
* KDO2-lipid A => KDO2-lipid A 1-(2-aminoethyl diphosphate). Phosphatidylethanolamine + KDO2-lipid A <=> Diacylglycerol + KDO2-lipid A 1-(2-aminoethyl diphosphate) (R11555, EC 2.7.8.43). Catalysed by lipid A ethanolaminephosphotransferase: AA098_20755, AA098_27575.
* KDO2-lipid A 1-(2-aminoethyl diphosphate) => KDO2-lipid A 1,4'-bis(2-aminoethyl diphosphate). Phosphatidylethanolamine + KDO2-lipid A 1-(2-aminoethyl diphosphate) <=> Diacylglycerol + KDO2-lipid A 1,4'-bis(2-aminoethyl diphosphate) (R11557, EC 2.7.8.43). Catalysed by lipid A ethanolaminephosphotransferase: AA098_20755, AA098_27575.
* KDO2-lipid A => (S)-2-Hydroxymyristate-modified lipid A. KDO2-lipid A + 2-Oxoglutarate + Oxygen <=> (S)-2-Hydroxymyristate-modified lipid A + Succinate + CO2 (R12210, EC 1.14.11.-). Catalysed by beta-hydroxylase: AA098_20640, AA098_10895.
* D-Arabinose 5-phosphate => 3-Deoxy-D-manno-octulosonate 8-phosphate. 3-Deoxy-D-manno-octulosonate 8-phosphate + Orthophosphate <=> Phosphoenolpyruvate + D-Arabinose 5-phosphate + H2O (R03254, EC 2.5.1.55). Catalysed by 2-dehydro-3-deoxyphosphooctonate aldolase (KDO 8-P synthase): AA098_06370, AA098_07675.
* 3-Deoxy-D-manno-octulosonate 8-phosphate => 3-Deoxy-D-manno-octulosonate. 3-Deoxy-D-manno-octulosonate 8-phosphate + H2O <=> 3-Deoxy-D-manno-octulosonate + Orthophosphate (R03350, EC 3.1.3.45). Catalysed by 3-deoxy-D-manno-octulosonate 8-phosphate phosphatase (KDO 8-P phosphatase): AA098_22640, AA098_07670.
* 3-Deoxy-D-manno-octulosonate => CMP-3-deoxy-D-manno-octulosonate. CTP + 3-Deoxy-D-manno-octulosonate <=> Diphosphate + CMP-3-deoxy-D-manno-octulosonate (R03351, EC 2.7.7.38). Catalysed by 3-deoxy-manno-octulosonate cytidylyltransferase (CMP-KDO synthetase): AA098_08225.
* Sedoheptulose 7-phosphate <=> D-glycero-beta-D-manno-Heptose 7-phosphate (R05645, EC 5.3.1.28). Catalysed by D-sedoheptulose 7-phosphate isomerase: AA098_05190.
* D-glycero-beta-D-manno-Heptose 7-phosphate => D-glycero-beta-D-manno-Heptose 1,7-bisphosphate. ATP + D-glycero-beta-D-manno-Heptose 7-phosphate <=> ADP + D-glycero-beta-D-manno-Heptose 1,7-bisphosphate (R05646, EC 2.7.1.167). Catalysed by D-beta-D-heptose 7-phosphate kinase / D-beta-D-heptose 1-phosphate adenosyltransferase: AA098_02330.
* D-glycero-beta-D-manno-Heptose 1,7-bisphosphate => D-glycero-beta-D-manno-Heptose 1-phosphate. D-glycero-beta-D-manno-Heptose 1,7-bisphosphate + H2O <=> D-glycero-beta-D-manno-Heptose 1-phosphate + Orthophosphate (R05647, EC 3.1.3.82). Catalysed by D-glycero-D-manno-heptose 1,7-bisphosphate phosphatase: AA098_27390.
* D-glycero-beta-D-manno-Heptose 1-phosphate => ADP-D-glycero-beta-D-manno-heptose. ATP + D-glycero-beta-D-manno-Heptose 1-phosphate <=> Diphosphate + ADP-D-glycero-beta-D-manno-heptose (R05644, EC 2.7.7.70). Catalysed by D-beta-D-heptose 7-phosphate kinase / D-beta-D-heptose 1-phosphate adenosyltransferase: AA098_02330.
* Sedoheptulose 7-phosphate <=> D-glycero-alpha-D-manno-Heptose 7-phosphate (R09769, EC 5.3.1.28). Catalysed by D-sedoheptulose 7-phosphate isomerase: AA098_05190.
* D-glycero-alpha-D-manno-Heptose 1,7-bisphosphate => D-glycero-alpha-D-manno-Heptose 1-phosphate. D-glycero-alpha-D-manno-Heptose 1,7-bisphosphate + H2O <=> D-glycero-alpha-D-manno-Heptose 1-phosphate + Orthophosphate (R09771, EC 3.1.3.83). Catalysed by D-glycero-D-manno-heptose 1,7-bisphosphate phosphatase: AA098_27390.
* D-Arabinose 5-phosphate <=> D-Ribulose 5-phosphate (R01530, EC 5.3.1.13). Catalysed by arabinose-5-phosphate isomerase: AA098_22635, AA098_07660.
* 3-Deoxy-D-manno-octulosonyl-lipid IV(A) + CMP-3-deoxy-D-manno-octulosonate <=> Di[3-deoxy-D-manno-octulosonyl]-lipid IV(A) + CMP (R06285, EC 2.4.99.13). Catalysed by 3-deoxy-D-manno-octulosonic-acid transferase: AA098_02360.

[Other genes on the map]
* AA098_27370: lipid
* AA098_06975: lipid
* AA098_23755: lipid
* AA098_25875: ADP-heptose--LPS heptosyltransferase [K02841; EC 2.4.99.23]
* AA098_25880: ADP-heptose--LPS heptosyltransferase [K02843; EC 2.4.99.24]
* AA098_25865: heptose kinase [K02848; EC 2.7.1.235]
* AA098_11540: hypothetical protein [K19353; EC 2.7.8.-]
* AA098_25870: glucosyltransferase I RfaG [K02844; EC 2.4.1.-]
